Fructose and mannose metabolism in Catonella morbi ATCC 51271
Subsystem of 592026.3 (emmamglass/ProbioticsAndWomensHealth), a genome-scale metabolic model of Catonella morbi ATCC 51271. It holds 11 reactions and 14 genes.
The model file names no subsystems; reactions are grouped by the subsystem or pathway that their identifiers have in BiGG, VMH, KEGG or MetaCyc, so a group may be only a fragment of its pathway.
Identifiers like adc:FOC79_04530 are KEGG genes, often of other species, which seem to stand in for this genome's matching genes.

1. Protein-N(pai)-phosphohistidine:sugar N(pai)-phosphotransferase (rxn06348_c), EC 2.7.1.69
   D-Fructose + Protein N-pros-phosphohistidine <=> D-fructose-1-phosphate + Protein histidine  (cytosol)
   Genes: adc:FOC79_04530

2. Fructose-1-Phosphate Kinase (rxn30019_c), EC 2.7.1.56
   ATP + D-fructose-1-phosphate <=> ADP + H+ + D-fructose-1,6-bisphosphate  (cytosol)
   Genes: adc:FOC79_04525

3. Protein-N(pai)-phosphohistidine:sugar N(pai)-phosphotransferase (rxn15351_c), EC 2.7.1.69
   beta-D-Mannose + Protein N-pros-phosphohistidine <=> D-mannose-6-phosphate + Protein histidine  (cytosol)
   Genes: adc:FOC79_00755 or adc:FOC79_00760 or adc:FOC79_00750

4. D-mannose-6-phosphate aldose-ketose-isomerase (rxn32684_c), EC 5.3.1.8
   D-mannose-6-phosphate <=> 6-O-phosphonato-beta-D-fructofuranose  (cytosol)
   Genes: adc:FOC79_04360

5. ATP:D-fructose 6-phosphotransferase (rxn32658_c), EC 2.7.1.1, 2.7.1.4
   ATP + D-Fructose <=> ADP + H+ + 6-O-phosphonato-beta-D-fructofuranose  (cytosol)
   Genes: adc:FOC79_08125

6. Protein-N(pai)-phosphohistidine:sugar N(pai)-phosphotransferase (rxn06224_c), EC 2.7.1.69
   D-Mannitol + Protein N-pros-phosphohistidine <=> 1-O-phosphonato-D-mannitol + Protein histidine  (cytosol)
   Genes: dat:HRM2_08670

7. L-Fuculose-1-Phosphate Lactaldehyde-Lyase (rxn31851_c), EC 4.1.2.17
   L-Fuculose1-phosphate <=> Glycerone-phosphate + L-Lactaldehyde  (cytosol)
   Genes: rpne:NCTC8284_00979 or adc:FOC79_06250

8. L-Rhamnulose-1-phosphate lactaldehyde-lyase (rxn01621_c), EC 4.1.2.19
   L-Rhamnulose 1-phosphate <=> L-Lactaldehyde + Glycerone-phosphate  (cytosol)
   Genes: adc:FOC79_02320

9. ATP:L-rhamnulose 1-phosphotransferase (rxn02161_c), EC 2.7.1.5
   L-Rhamnulose + ATP <=> ADP + H+ + L-Rhamnulose 1-phosphate  (cytosol)
   Genes: adc:FOC79_06285

10. L-Fucose Aldose-Ketose-Isomerase (rxn02263_c), EC 5.3.1.25, 5.3.1.3
   L-Fucose <=> L-Fuculose  (cytosol)
   Genes: adc:FOC79_06255

11. Mannose-1-Phosphate Guanylyltransferase (rxn33633_c), EC 2.7.7.13
   D-Mannose1-phosphate + GTP => PPi + GDP-mannose  (cytosol)
   Genes: ful:C4N20_04100